Valine, leucine and isoleucine biosynthesis in Lactobacillus delbrueckii subsp. bulgaricus (strain ATCC BAA-365)
Subsystem of Path2Models BMID000000141606, a genome-scale metabolic model of Lactobacillus delbrueckii subsp. bulgaricus (strain ATCC BAA-365). It holds 7 reactions and 1 gene.
The model assigns no subsystems; reactions are grouped by the KEGG pathway of their KEGG reaction, so a group may be only a fragment of its pathway. Arrows are two-way because the pipeline did not curate directions.

- 3-methyl-2-oxobutanoate + L-alanine zwitterion ⇌ L-valine zwitterion + pyruvate in the intracellular. L-Valine:pyruvate aminotransferase (EC 2.6.1.66), encoded by LBUL_1219.
- 3-methyl-2-oxobutanoate + L-glutamate ⇌ L-valine zwitterion + 2-oxoglutarate in the intracellular. L-Valine:2-oxoglutarate aminotransferase (EC 2.6.1.42, 2.6.1.6), encoded by LBUL_1219.
- 2-oxoglutarate + L-isoleucine zwitterion ⇌ (S)-3-methyl-2-oxovalerate + L-glutamate in the intracellular. L-Isoleucine:2-oxoglutarate aminotransferase (EC 2.6.1.42, 2.6.1.67), encoded by LBUL_1219.
- H2O + L-isoleucine zwitterion + NAD(+) ⇌ H(+) + NADH(2-) + NH4(+) + (S)-3-methyl-2-oxovalerate in the intracellular. L-Isoleucine:NAD+ oxidoreductase(deaminating) (EC 1.4.1.9), encoded by LBUL_1219.
- H(+) + NADH(2-) + NH4(+) + 4-methyl-2-oxopentanoate ⇌ L-leucine zwitterion + H2O + NAD(+) in the intracellular. L-leucine:NAD+ oxidoreductase (deaminating) (EC 1.4.1.9), encoded by LBUL_1219.
- 4-methyl-2-oxopentanoate + L-glutamate ⇌ L-leucine zwitterion + 2-oxoglutarate in the intracellular. L-Leucine:2-oxoglutarate aminotransferase (EC 2.6.1.42, 2.6.1.6, 2.6.1.67), encoded by LBUL_1219.
- H(+) + NADH(2-) + NH4(+) + 3-methyl-2-oxobutanoate ⇌ L-valine zwitterion + H2O + NAD(+) in the intracellular. L-Valine:NAD+ oxidoreductase(deaminating) (EC 1.4.1.23, 1.4.1.9), encoded by LBUL_1219.